Membrane Lipid Metabolism in Escherichia coli str. K-12 substr. MG1655
Subsystem of m9-EX_glc__D_e:10.0-EX_glu__L_e:8.33Context_Model (extrevaro/e-merlin), a genome-scale metabolic model of Escherichia coli str. K-12 substr. MG1655. It holds 34 reactions and 14 genes.
The model file names no subsystems; reactions are grouped by the subsystem or pathway that their identifiers have in BiGG, VMH, KEGG or MetaCyc, so a group may be only a fragment of its pathway.

1. Acetyl-CoA acyltransferase (hexadecanoyl-CoA), (r)
   3-Oxooctadecanoyl-CoA + CoA ⇌ Acetyl-CoA + Palmitoyl-CoA (n-C16:0CoA)  (cytosol)
   Genes: fadI or fadA

2. Acetyl-CoA C-acetyltransferase, EC 2.3.1.9
   2 Acetyl-CoA ⇌ Acetoacetyl-CoA + CoA  (cytosol)
   Genes: atoB or fadI or fadA

3. 3-hydroxyacyl-CoA dehydrogenase (acetoacetyl-CoA), EC 1.1.1.35
   Acetoacetyl-CoA + H+ + NADH ⇌ (S)-3-Hydroxybutanoyl-CoA + NAD+  (cytosol)
   Genes: fadJ or fadB

4. 3-hydroxyacyl-CoA dehydratase (3-hydroxybutanoyl-CoA), EC 4.2.1.150, 4.2.1.17, 4.2.1.55
   (S)-3-Hydroxybutanoyl-CoA ⇌ Crotonoyl-CoA + H2O  (cytosol)
   Genes: fadJ or fadB

5. Acyl-CoA dehydrogenase (butanoyl-CoA), EC 1.3.3.6, 1.3.8.1, 1.3.8.7
   Butanoyl-CoA + FAD ⇌ Crotonoyl-CoA + FADH2  (cytosol)
   Genes: fadE

6. Acetyl-CoA C-acyltransferase (butanoyl-CoA) (r), EC 2.3.1.16, 2.3.1.9
   Acetyl-CoA + Butanoyl-CoA ⇌ 3-Oxohexanoyl-CoA + CoA  (cytosol)
   Genes: fadI or fadA

7. 3-hydroxyacyl-CoA dehydrogenase (3-oxohexanoyl-CoA), EC 1.1.1.211, 1.1.1.35
   3-Oxohexanoyl-CoA + H+ + NADH ⇌ (S)-3-Hydroxyhexanoyl-CoA + NAD+  (cytosol)
   Genes: fadJ or fadB

8. 3-hydroxyacyl-CoA dehydratase (3-hydroxyhexanoyl-CoA), EC 4.2.1.17, 4.2.1.74
   (S)-3-Hydroxyhexanoyl-CoA ⇌ H2O + Trans-Hex-2-enoyl-CoA  (cytosol)
   Genes: fadJ or fadB

9. Acyl-CoA dehydrogenase (hexanoyl-CoA), EC 1.3.99.3
   FAD + Hexanoyl-CoA (n-C6:0CoA) ⇌ FADH2 + Trans-Hex-2-enoyl-CoA  (cytosol)
   Genes: fadE

10. Acetyl-CoA C-acyltransferase (hexanoyl-CoA) (r), EC 2.3.1.9
   Acetyl-CoA + Hexanoyl-CoA (n-C6:0CoA) ⇌ 3-Oxooctanoyl-CoA + CoA  (cytosol)
   Genes: fadI or fadA

11. 3-hydroxyacyl-CoA dehydrogenase (3-oxooctanoyl-CoA), EC 1.1.1.211, 1.1.1.35
   3-Oxooctanoyl-CoA + H+ + NADH ⇌ (S)-3-Hydroxyoctanoyl-CoA + NAD+  (cytosol)
   Genes: fadJ or fadB

12. 3-hydroxyacyl-CoA dehydratase (3-hydroxyoctanoyl-CoA), EC 4.2.1.17, 4.2.1.74
   (S)-3-Hydroxyoctanoyl-CoA ⇌ H2O + Trans-Oct-2-enoyl-CoA  (cytosol)
   Genes: fadJ or fadB

13. Acyl-CoA dehydrogenase (octanoyl-CoA), EC 1.3.3.6, 1.3.8.7, 1.3.8.8
   FAD + Octanoyl-CoA (n-C8:0CoA) ⇌ FADH2 + Trans-Oct-2-enoyl-CoA  (cytosol)
   Genes: fadE

14. Acetyl-CoA C-acyltransferase (octanoyl-CoA) (r), EC 2.3.1.16, 2.3.1.9
   Acetyl-CoA + Octanoyl-CoA (n-C8:0CoA) ⇌ 3-Oxodecanoyl-CoA + CoA  (cytosol)
   Genes: fadI or fadA

15. 3-hydroxyacyl-CoA dehydrogenase (3-oxodecanoyl-CoA), EC 1.1.1.211, 1.1.1.35
   3-Oxodecanoyl-CoA + H+ + NADH ⇌ (S)-3-Hydroxydecanoyl-CoA + NAD+  (cytosol)
   Genes: fadJ or fadB

16. 3-hydroxyacyl-CoA dehydratase (3-hydroxydecanoyl-CoA), EC 4.2.1.17, 4.2.1.74
   (S)-3-Hydroxydecanoyl-CoA ⇌ Trans-Dec-2-enoyl-CoA + H2O  (cytosol)
   Genes: fadJ or fadB

17. Acyl-CoA dehydrogenase (decanoyl-CoA), EC 1.3.99.3
   Decanoyl-CoA (n-C10:0CoA) + FAD ⇌ Trans-Dec-2-enoyl-CoA + FADH2  (cytosol)
   Genes: fadE

18. Acetyl-CoA C-acyltransferase (decanoyl-CoA) (r), EC 2.3.1.9
   Acetyl-CoA + Decanoyl-CoA (n-C10:0CoA) ⇌ 3-Oxododecanoyl-CoA + CoA  (cytosol)
   Genes: fadI or fadA

19. 3-hydroxyacyl-CoA dehydrogenase (3-oxododecanoyl-CoA), EC 1.1.1.211, 1.1.1.35
   3-Oxododecanoyl-CoA + H+ + NADH ⇌ (S)-3-Hydroxydodecanoyl-CoA + NAD+  (cytosol)
   Genes: fadJ or fadB

20. 3-hydroxyacyl-CoA dehydratase (3-hydroxydodecanoyl-CoA), EC 4.2.1.17, 4.2.1.74
   (S)-3-Hydroxydodecanoyl-CoA ⇌ Trans-Dodec-2-enoyl-CoA + H2O  (cytosol)
   Genes: fadJ or fadB

21. Acyl-CoA dehydrogenase (dodecanoyl-CoA), EC 1.3.3.6, 1.3.8.7, 1.3.8.8
   Dodecanoyl-CoA (n-C12:0CoA) + FAD ⇌ Trans-Dodec-2-enoyl-CoA + FADH2  (cytosol)
   Genes: fadE

22. Acetyl-CoA C-acyltransferase (dodecanoyl-CoA) (r), EC 2.3.1.16, 2.3.1.9
   Acetyl-CoA + Dodecanoyl-CoA (n-C12:0CoA) ⇌ 3-Oxotetradecanoyl-CoA + CoA  (cytosol)
   Genes: fadI or fadA

23. 3-hydroxyacyl-CoA dehydrogenase (3-oxotetradecanoyl-CoA), EC 1.1.1.211, 1.1.1.35
   3-Oxotetradecanoyl-CoA + H+ + NADH ⇌ (S)-3-Hydroxytetradecanoyl-CoA + NAD+  (cytosol)
   Genes: fadJ or fadB

24. 3-hydroxyacyl-CoA dehydratase (3-hydroxytetradecanoyl-CoA), EC 4.2.1.17, 4.2.1.74
   (S)-3-Hydroxytetradecanoyl-CoA ⇌ H2O + Trans-Tetradec-2-enoyl-CoA  (cytosol)
   Genes: fadJ or fadB

25. Acyl-CoA dehydrogenase (tetradecanoyl-CoA), EC 1.3.3.6, 1.3.8.7, 1.3.8.8
   FAD + Tetradecanoyl-CoA (n-C14:0CoA) ⇌ FADH2 + Trans-Tetradec-2-enoyl-CoA  (cytosol)
   Genes: fadE

26. Acetyl-CoA C-acyltransferase (tetradecanoyl-CoA) (r), EC 2.3.1.155, 2.3.1.16, 2.3.1.9
   Acetyl-CoA + Tetradecanoyl-CoA (n-C14:0CoA) ⇌ 3-Oxohexadecanoyl-CoA + CoA  (cytosol)
   Genes: fadI or fadA

27. 3-hydroxyacyl-CoA dehydrogenase (3-oxohexadecanoyl-CoA), EC 1.1.1.211, 1.1.1.35
   3-Oxohexadecanoyl-CoA + H+ + NADH ⇌ (S)-3-Hydroxyhexadecanoyl-CoA + NAD+  (cytosol)
   Genes: fadJ or fadB

28. 3-hydroxyacyl-CoA dehydratase (3-hydroxyhexadecanoyl-CoA), EC 4.2.1.17, 4.2.1.74
   (S)-3-Hydroxyhexadecanoyl-CoA ⇌ H2O + Trans-Hexadec-2-enoyl-CoA  (cytosol)
   Genes: fadJ or fadB

29. Acyl-CoA dehydrogenase (hexadecanoyl-CoA), EC 1.3.3.6, 1.3.8.7, 1.3.8.8
   FAD + Palmitoyl-CoA (n-C16:0CoA) ⇌ FADH2 + Trans-Hexadec-2-enoyl-CoA  (cytosol)
   Genes: fadE

30. 3-cis-2-trans-enoyl-CoA isomerase, EC 5.3.3.8
   Hexadecenoyl-CoA (n-C16:1CoA) ⇌ Trans-Hexadec-2-enoyl-CoA  (cytosol)
   Genes: fadB

31. Acetyl-CoA carboxylase, EC 6.4.1.2
   Acetyl-CoA + ATP C10H12N5O13P3 + Bicarbonate → ADP C10H12N5O10P2 + H+ + Malonyl CoA C24H33N7O19P3S + Phosphate  (cytosol)
   Genes: accA and accD and accB and accC

32. Malonyl-CoA-ACP transacylase, EC 2.3.1.-, 2.3.1.0, 2.3.1.39
   Acyl carrier protein + Malonyl CoA C24H33N7O19P3S ⇌ CoA + Malonyl-[acyl-carrier protein]  (cytosol)
   Genes: fabD and acpP

33. Beta-ketoacyl-ACP synthase, EC 2.3.1.-, 2.3.1.179, 2.3.1.180
   Acetyl-ACP + H+ + Malonyl-[acyl-carrier protein] → Acyl carrier protein + Acetoacetyl-ACP + CO2  (cytosol)
   Genes: fabF or fabB

34. Malonyl-ACP decarboxylase, EC 2.3.1, 4.1.1.87
   H+ + Malonyl-[acyl-carrier protein] → Acetyl-ACP + CO2  (cytosol)
   Genes: fabB

Genes: atoB, fadI, fadA, accA, accD, accB, accC, fadE, fadB, fadJ, fabF, fabB, fabD, acpP